486.156 (emmamglass/ProbioticsAndWomensHealth): Nicotinate and nicotinamide metabolism
Organism: Neisseria lactamica
13 reactions and 19 genes.
The model file names no subsystems; reactions are grouped by the subsystem or pathway that their identifiers have in BiGG, VMH, KEGG or MetaCyc, so a group may be only a fragment of its pathway.
The model names genes by KEGG entries, such as nla:NLA_3530. These are probably homologs, not this organism's own genes.

reaction | equation | compartment | EC | gene rule | PMID
Atp:Nicotinamide-Nucleotide Adenylyltransferase, Nucleus | Nicotinamide ribonucleotide + ATP <-> NAD + PPi | cytosol | 2.7.7.1, 2.7.7.18 | nla:NLA_3530 or gdj:Gdia_1083 | -
Rxnbwi-19.X | ATP + NAD <-> NADP + ADP + H+ | cytosol | 2.7.1.23 | nla:NLA_14230 | -
L-Aspartate Oxidase | O2 + L-Aspartate -> Iminoaspartate + H2O2 | cytosol | 1.4.3.16 | azc:AZC_0122 or nla:NLA_4450 | -
Quinolinate Synthase | Glycerone-phosphate + Iminoaspartate -> 2 H2O + Phosphate + H+ + Quinolinate | cytosol | 2.5.1.72 | saga:M5M_19155 or nla:NLA_4460 | -
Nicotinamide ribonucleotide phosphohydrolase | H2O + Nicotinamide ribonucleotide <-> N-Ribosylnicotinamide + Phosphate | cytosol | 3.1.3.5 | bana:BARAN1_0251 or pib:BBD41_29180 or nmp:NMBB_1061 | -
Nicotinamidase | Nicotinamide + H2O <-> NH3 + Niacin | cytosol | 3.5.1.19, 3.5.1.4 | nla:NLA_20490 | -
Nicotinate Phosphoribosyltransferase | Nicotinate ribonucleotide + PPi <-> Niacin + PRPP | cytosol | 2.4.2.11 | aaxa:NCTC10138_01451 or nla:NLA_7740 | -
Nad(P)(+) Transhydrogenase (B-Specific) | NAD + NADPH <-> NADH + NADP | cytosol | 1.6.1.1, 1.6.1.2, 1.6.1.3 | nla:NLA_5150 or nla:NLA_5130 | -
Nicotinamide-D-ribonucleotide amidohydrolase | H2O + Nicotinamide ribonucleotide <-> NH3 + Nicotinate ribonucleotide | cytosol | 3.5.1.42 | nme:NMB0043 or dal:Dalk_4012 | -
Atp:Nicotinamide-Nucleotide Adenylyltransferase, Nucleus | ATP + Nicotinate ribonucleotide -> PPi + Deamido-NAD | cytosol | 2.7.7.1, 2.7.7.18 | nla:NLA_3530 or gdj:Gdia_1083 | -
Nad(+) Synthetase | ATP + NH3 + Deamido-NAD -> AMP + NAD + PPi + 2 H+ | cytosol | 6.3.1.5, 6.3.5.1 | nma:NMA1576 | -
Nad(+) Synthase (Glutamine-Hydrolysing) | H2O + ATP + L-Glutamine + Deamido-NAD -> NAD + PPi + AMP + L-Glutamate + 2 H+ | cytosol | 6.3.5.1 | lhk:LHK_01269 | -
Nicotinate D-ribonucleotide phosphohydrolase | H2O + Nicotinate ribonucleotide -> Nicotinate D-ribonucleoside + Phosphate | cytosol | 3.1.3.5 | bana:BARAN1_0251 or pib:BBD41_29180 or nmp:NMBB_1061 | -

Genes: nma:NMA1576, lhk:LHK_01269, aaxa:NCTC10138_01451, nla:NLA_7740, nla:NLA_3530, gdj:Gdia_1083, nla:NLA_14230, azc:AZC_0122, nla:NLA_4450, bana:BARAN1_0251, pib:BBD41_29180, nmp:NMBB_1061, nla:NLA_20490, nla:NLA_5150, nla:NLA_5130, nme:NMB0043, dal:Dalk_4012, saga:M5M_19155, nla:NLA_4460